A KEGG organism pathway
Organism: Streptomyces sp. YIM 121038 (Prokaryotes > Bacteria > Actinomycetota > Streptomyces)
Projected from a reference pathway through KEGG orthologs, so not all of it need apply to this organism.

## Reactions
  L-Methionine => S-Adenosyl-L-methionine. Orthophosphate + Diphosphate + S-Adenosyl-L-methionine <=> ATP + L-Methionine + H2O (R00177, EC 2.5.1.6). Catalysed by S-adenosylmethionine synthetase: metK (C9F11_07725).
  cis-beta-D-Glucosyl-2-hydroxycinnamate => cis-2-Hydroxycinnamate. cis-beta-D-Glucosyl-2-hydroxycinnamate + H2O <=> cis-2-Hydroxycinnamate + D-Glucose (R04998, EC 3.2.1.21). Catalysed by beta-glucosidase: bglX (C9F11_34075); beta-glucosidase: bglA2 (C9F11_14195), C9F11_15505.

The pathway described above: Biosynthesis of various plant secondary metabolites - Streptomyces sp. YIM 121038
KEGG pathway styi00999
Class: Metabolism > Biosynthesis of other secondary metabolites
